Polyprenyl Diphosphate Biosynthesis in an organism or community that the file does not name
Subsystem of 2016_01_18_meoh_models (marichards/methanococcus), a genome-scale metabolic model of an organism or community that the file does not name. It holds 4 reactions and 1 gene.

1. GGTT (rxn05287[c0]), EC 2.5.1.81
   Isopentenyldiphosphate + Geranylgeranyl diphosphate → PPi + pendp  (cytosol)
   Genes: mmp0045

2. PPTT (rxn03892[c0]), EC 2.5.1.33
   Isopentenyldiphosphate + pendp → PPi + all-trans-Hexaprenyl diphosphate  (cytosol)
   Genes: mmp0045

3. trans-hexaprenyltranstransferase (rxn03891[c0]), EC 2.5.1.30
   Isopentenyldiphosphate + all-trans-Hexaprenyl diphosphate ⇌ PPi + all-trans-Heptaprenyl diphosphate  (cytosol)
   Genes: mmp0045

4. rxn12008 (rxn12008[c0]), EC 2.5.1.-
   Isopentenyldiphosphate + all-trans-Heptaprenyl diphosphate → PPi + Farnesylfarnesylgeraniol  (cytosol)
   Genes: mmp0045